1262812.0 (lanl/friendlyNets): Exchange and demand reactions
Organism: Clostridium sp. CAG:470
84 reactions.

Boundary reactions, extracellular space, both ways: Pb; L-alanylglycine; ala-L-Thr-L; ala-L-glu-L; Salicin; Cd2+; GLUM; D-Fructose; L-Glutamate; Na+; Cu2+; D-Mannitol; Cys-Gly; Maltose; Gly-Met; Phosphate; ala-L-asp-L; Sucrose; Dulcose; Gly-Phe; N-Acetyl-D-glucosamine; Gly-Cys; Ursin; Gly-Gln; Sorbitol; D-Mannose; Fe2+; Gly-Tyr; Co2+; Hg2+; Ala-Leu; gly-asp-L; D-Glucose; TRHL; gly-pro-L; Mg; Gly-Leu; gly-glu-L; Ala-Gln; met-L-ala-L; gly-asn-L; K+; Ala-His; H2O; fe3; CO2.
Boundary reactions, cytosol, leaves the system: Biomass; glycogen(n-1); S-Adenosyl-4-methylthio-2-oxobutanoate.
Boundary reactions, extracellular space, enters the system: L-Lysine; NADP; Thiamin; Mn2+; H+; Spermidine; Folate; Choline sulfate; Riboflavin; Chorismate; dATP; L-Tryptophan; AMP; Deoxyuridine; GSH; meso-2,6-Diaminopimelate; TTP; Zn2+; Ca2+; Putrescine; CoA; BET; GTP; 8-Amino-7-oxononanoate; Heme; Cl-; Succinate; L-Isoleucine; L-Valine; Deoxyguanosine; L-Arginine; S-Adenosyl-L-methionine; 4-Hydroxybenzoate; 1,2-Diacyl-sn-glycerol dioctadecanoyl.
Boundary reactions, extracellular space, leaves the system: 7-8-Diaminononanoate.